2015_09_22 (marichards/methanococcus): genome-scale metabolic model of an organism or community that the file does not name
File 2015_09_22.xml in the GitHub repository marichards/methanococcus.

The model has 706 reactions, 717 metabolites and 542 genes. Metabolites by compartment: cytosol 664, extracellular 53.

Subsystems (reactions, genes):
- Exchange: 57, 0
- Transport: 55, 71
- Reactions with no subsystem: 36, 27
- Glycerolipid and Glycerophospholipid Metabolism (Bacteria): 30, 5
- Coenzyme B12 Biosynthesis: 28, 20
- Protein Degradation: 19, 2
- Purine Conversions: 19, 8
- Pyrimidine Conversions: 18, 9
- Coenzyme B Biosynthesis: 17, 4
- Archaeal Lipids: 16, 12
- Tetrahydromethanopterin Biosynthesis: 16, 7
- Biotin Biosynthesis: 15, 6
- Branched Chain Amino Acid Biosynthesis: 14, 10
- Coenzyme A Biosynthesis: 14, 9
- Amino Acid Biosynthesis: 14, 11
- Methanogenesis: 14, 100
- De Novo Purine Biosynthesis: 13, 13
- Glycolysis and Gluconeogenesis: 13, 12
- Fatty Acid Biosynthesis: 13, 1
- Archaellin Synthesis: 13, 14
- Histidine Biosynthesis: 11, 13
- Methionine Biosynthesis: 10, 7
- Chorismate Synthesis: 10, 8
- Heme and Siroheme Biosynthesis: 10, 11
- Teichoic and Lipoteichoic Acids Biosynthesis: 10, 1
- Unsaturated Fatty Acid Biosynthesis: 10, 1
- Arginine Biosynthesis: 9, 8
- NAD/NADP Cofactor Biosynthesis: 9, 6
- Tryptophan Synthesis: 9, 7
- Coenzyme F420 Biosynthesis: 9, 7
- Methylglyoxal Metabolism: 9, 3
- Folate Biosynthesis: 8, 5
- Riboflavin, FMN, and FAD Metabolism: 8, 4
- Lysine Biosynthesis DAP Pathway: 8, 7
- Isoprenoid Biosynthesis: 8, 7
- Peptidoglycan Biosynthesis: 7, 4
- De Novo Pyrimidine Synthesis: 7, 11
- Menaquinone and Phylloquinone Biosynthesis: 7, 0
- Methanofuran Biosynthesis: 7, 6
- Pentose Phosphate Pathway: 6, 6
- Thiamin Biosynthesis: 6, 4
- Selenocysteine metabolism: 6, 4
- Coenzyme M Biosynthesis: 5, 5
- Coenzyme F430 Biosynthesis: 5, 0
- Ribonucleotide Reduction: 4, 1
- Threonine and Homoserine Biosynthesis: 4, 3
- Methionine Salvage: 4, 4
- TCA Cycle: 4, 9
- Pyruvate Metabolism II: Acetyl-CoA, Acetogenesis from Pyruvate: 4, 3
- Glycine and Serine Utilization: 4, 5
- Arginine and Ornithine Degradation: 4, 2
- Polyprenyl Diphosphate Biosynthesis: 4, 1
- Threonine Degradation: 4, 1
- Serine Biosynthesis: 3, 5
- Polyamine Metabolism: 3, 2
- Glutamine/Glutamate/Aspartate/Asparagine Biosynthesis: 3, 5
- Acetoin, Butanediol Metabolism: 3, 3
- Protein Acetylation and Deacetylation in Bacteria: 3, 1
- Sialic Acid Metabolism: 3, 3
- Ubiquionine Biosynthesis: 3, 2
- Glycine Biosynthesis: 3, 1
- N-Linked Glycosylation in Bacteria: 2, 1
- Phenylalanine and Tyrosine Branches from Chorismate: 2, 3
- Branched Chain Amino Acid Degradation Regulons: 2, 2
- tRNA Modification (Bacteria): 2, 3
- Sucrose Metabolism: 2, 2
- cAMP Signaling in Bacteria: 2, 3
- Sulfate Assimilation: 2, 2
- dTDP-Rhamnose Synthesis: 2, 2
- KDO2-Lipid A Biosynthesis: 2, 2
- Glutathione Biosynthesis: 2, 2
- Glycolysis: 2, 1
- Glycolate, Glyoxylate Interconversions: 2, 0
- Purine conversions: 2, 1
- Protocatechuate branch of beta-ketoadipate pathway: 1, 2
- Glyoxylate Bypass: 1, 1
- Lysine Degradation: 1, 1
- Selenocysteine Metabolism: 1, 1
- Creatine and Creatinine Degradation: 1, 1
- Ribosome LSU (Bacteria): 1, 18
- Formaldehyde Assimilation: Ribulose Monophosphate Pathway: 1, 1
- DNA-Replication: 1, 7
- Alanine Biosynthesis: 1, 1
- Valine, Leucine, and Isoleucine Biosynthesis: 1, 1
- Pyridoxin(Vitamin B6) Biosynthesis: 1, 2
- rRNA Modification (Bacteria): 1, 1
- Glycine Reductase, Sarcosine Reductase, and Betaine Reductase: 1, 2
- Nitrogen Fixation: 1, 6
- Methionine Degradation: 1, 2
- Pyruvate Alanine Serine Interconversions: 1, 1
- Sphingolipid Biosynthesis: 1, 1
- Pyruvate:Ferredoxin Oxidoreductase: 1, 6
- Teichuronic Acid Biosynthesis: 1, 1
- tRNA Aminoacylation: 1, 1
- L-Fucose Utilization: 1, 1
- HMG CoA Synthesis: 1, 1
- Methionine Biosynthesis/Degradation: 1, 1
- Branched Chain Amino Acid Synthesis: 1, 2
- Theronine and Homoserine Biosynthesis: 1, 3
- Glycogen Metabolism: 1, 1
- Thioredoxin-disulfide Reductase: 1, 1
- Peptide Methionine Sufoxide Reductase: 1, 1
- Lysine Biosynthesis: 1, 1
- Mannose Metabolism: 1, 2
- Succinate Dehydrogenase: 1, 2
- Coenzyme B12 Synthesis: 1, 1
- HPr Catabolite Repression System: 1, 1
- Polyamine Metabnolism: 1, 1
- Non-Growth Associated Maintenance: 1, 0
- Hydroxyaromatic Decarboxylase Family: 1, 2
- Pyridoxin Biosynthesis: 1, 1
- Glutathione: Biosynthesis and gamma-Glutamyl Cycle: 1, 0
- Phenylalanine Synthesis: 1, 0
- CO2 Uptake, Carboxysome: 1, 2
- LOS Core Oligosaccharide Biosynthesis: 1, 3
- Inorganic Sulfur Assimilation: 1, 0
- Glutathione: Redox Cycle: 1, 1
- LOS core oligosaccharide biosynthesis: 1, 1
- Triacylglycerol Metabolism: 1, 1
- Pyruvate Metabolism I: Anaplerotic Reactions, PEP: 1, 2
- Cysteine Biosynthesis: 1, 1
- Formate Hydrogenase: 1, 1
- Tryptophan Catabolism: 1, 1
- Sulfur Assimilation: 1, 1
- Serine-Glyoxylate Cycle: 1, 0

Biomass reaction GramNegativeBiomass auto biomass: 0.246697 L-Arginine [cytosol] + 0.00309647 CoA [cytosol] + 0.127801 L-Methionine [cytosol] + 35.5403 H2O [cytosol] + 0.427934 L-Alanine [cytosol] + 0.211073 L-Threonine [cytosol] + 0.00309647 NADP [cytosol] + 0.00309647 Mg [cytosol] + 0.00309647 NAD [cytosol] + 0.00309647 Riboflavin [cytosol] + 40.1102 ATP [cytosol] + 0.200831 L-Aspartate [cytosol] + 0.50987 Glycine [cytosol] + 0.285438 L-Lysine [cytosol] + 0.179456 L-Serine [cytosol] + 0.00309647 Siroheme [cytosol] + 0.00309647 Fe2+ [cytosol] + 0.0841036 CTP [cytosol] + 0.135407 GTP [cytosol] + 0.00309647 Putrescine [cytosol] + 0.00309647 Spermidine [cytosol] + 0.219088 L-Glutamate [cytosol] + 0.219088 L-Glutamine [cytosol] + 0.0214393 dATP [cytosol] + 0.0761465 L-Cysteine [cytosol] + 0.0214393 TTP [cytosol] + 0.375389 L-Leucine [cytosol] + 0.00309647 K+ [cytosol] + 0.00309647 S-Adenosyl-L-methionine [cytosol] + Protein biosynthesis [cytosol] + 0.0908319 UTP [cytosol] + 0.120677 L-Tyrosine [cytosol] + DNA replication [cytosol] + 0.00309647 Co2+ [cytosol] + 0.200831 L-Asparagine [cytosol] + 0.0030965 H4MPT [cytosol] + 0.0030965 CoM [cytosol] + 0.00309647 FAD [cytosol] + 0.0472019 L-Tryptophan [cytosol] + 0.0106076 dCTP [cytosol] + 0.00309647 Pyridoxal phosphate [cytosol] + 0.184355 L-Proline [cytosol] + 0.00309647 TPP [cytosol] + 0.0030965 HTP [cytosol] + 0.0030965 Methanofuran [cytosol] + RNA transcription [cytosol] + 0.0030965 Coenzyme F420 [cytosol] + 0.241799 L-Isoleucine [cytosol] + 0.154519 L-Phenylalanine [cytosol] + 0.0106076 dGTP [cytosol] + 0.0792636 L-Histidine [cytosol] + 0.00309647 Cl- [cytosol] + 0.352233 L-Valine [cytosol] + 0.00309647 fe3 [cytosol] + 0.00309647 GSH [cytosol] + 0.00309647 Ca2+ [cytosol] + 0.00309647 Calomide [cytosol] + 0.00309647 ACP [cytosol] + 0.0030965 Factor F430 [cytosol] + 0.0030965 Coenzyme_F420-3[c0] [cytosol] + 0.0030965 Molybdenum [cytosol] + 0.0030965 Archaellin[e0] [extracellular] + 0.0030965 Selenoprotein [cytosol] + 0.0030965 Saturated_CDP-archaeol[c0] [cytosol] + 0.0030965 Saturated_Archaetidylserine[c0] [cytosol] => 40 H+ [cytosol] + 39.9969 Phosphate [cytosol] + 40 ADP [cytosol] + 0.484612 PPi [cytosol] + 0.00309647 Dimethylbenzimidazole [cytosol] + 0.00309647 apo-ACP [cytosol] + Biomass [cytosol] + 0.00309647 Cobinamide [cytosol]